# Cardiolipin Biosynthesis CL(a-13:0/a-15:0/i-16:0/24:0) (SMP0360599)

Organism: Homo sapiens
Category: Metabolite Pathway / Metabolic

## Description
Cardiolipin (CL) is an important component of the inner mitochondrial membrane where it constitutes about 20% of the total lipid composition. It is essential for the optimal function of numerous enzymes that are involved in mitochondrial energy metabolism (Wikipedia). Cardiolipin biosynthesis occurs mainly in the mitochondria, but there also exists an alternative synthesis route for CDP-diacylglycerol that takes place in the endoplasmic reticulum. This second route may supplement this pathway. All membrane-localized enzymes are coloured dark green in the image. First, dihydroxyacetone phosphate (or glycerone phosphate) from glycolysis is used by the cytosolic enzyme glycerol-3-phosphate dehydrogenase [NAD(+)] to synthesize sn-glycerol 3-phosphate. Second, the mitochondrial outer membrane enzyme glycerol-3-phosphate acyltransferase esterifies an acyl-group to the sn-1 position of sn-glycerol 3-phosphate to form 1-acyl-sn-glycerol 3-phosphate (lysophosphatidic acid or LPA). Third, the enzyme 1-acyl-sn-glycerol-3-phosphate acyltransferase converts LPA into phosphatidic acid (PA or 1,2-diacyl-sn-glycerol 3-phosphate) by esterifying an acyl-group to the sn-2 position of the glycerol backbone. PA is then transferred to the inner mitochondrial membrane to continue cardiolipin synthesis. Fourth, magnesium-dependent phosphatidate cytidylyltransferase catalyzes the conversion of PA into CDP-diacylglycerol. Fifth, CDP-diacylglycerol--glycerol-3-phosphate 3-phosphatidyltransferase synthesizes phosphatidylglycerophosphate (PGP). Sixth, phosphatidylglycerophosphatase and protein-tyrosine phosphatase dephosphorylates PGP to form phosphatidylglycerol (PG). Last, cardiolipin synthase catalyzes the synthesis of cardiolipin by transferring a phosphatidyl group from a second CDP-diacylglycerol to PG. It requires a divalent metal cation cofactor.

## Reactions among these elements
1. Dihydroxyacetone phosphate + NADH => Glycerol 3-phosphate + NAD; catalyst: Glycerol-3-phosphate dehydrogenase [NAD(+)], cytoplasmic (GPD1)
2. Anteisotridecanoyl-CoA + Glycerol 3-phosphate => Coenzyme A + LysoPA(a-13:0/0:0); catalyst: Glycerol-3-phosphate acyltransferase (GPAM)
3. LysoPA(a-13:0/0:0) + Anteisopentadecanoyl-CoA => PA(a-13:0/a-15:0) + Coenzyme A; catalyst: 1-Acyl-sn-glycerol-3-phosphate acyltransferase epsilon (AGPAT5)
4. Cytidine triphosphate + PA(a-13:0/a-15:0) => Pyrophosphate + CDP-DG(a-13:0/a-15:0); catalyst: Phosphatidate cytidylyltransferase 2 (CDS2)
5. CDP-DG(a-13:0/a-15:0) + Glycerol 3-phosphate => PGP(a-13:0/a-15:0) + Cytidine monophosphate; catalyst: CDP-diacylglycerol--glycerol-3-phosphate 3-phosphatidyltransferase, mitochondrial (PGS1)

## Proteins
Glycerol-3-phosphate dehydrogenase [NAD(+)], cytoplasmic (GPD1, P21695); 1-Acyl-sn-glycerol-3-phosphate acyltransferase epsilon (AGPAT5, Q9NUQ2); Phosphatidate cytidylyltransferase 2 (CDS2, O95674); CDP-diacylglycerol--glycerol-3-phosphate 3-phosphatidyltransferase, mitochondrial (PGS1, Q32NB8); Phosphatidylglycerophosphatase and protein-tyrosine phosphatase 1 (PTPMT1, Q8WUK0); Cardiolipin synthase (CRLS1, Q9UJA2); Glycerol-3-phosphate acyltransferase

## Genes in the diagram
GPAM

## Metabolites
Anteisopentadecanoyl-CoA; Anteisotridecanoyl-CoA; CDP-DG(a-13:0/a-15:0); Coenzyme A; Cytidine monophosphate; Cytidine triphosphate; Dihydroxyacetone phosphate; Glycerol 3-phosphate; Hydrogen Ion; LysoPA(a-13:0/0:0); NAD; NADH; PA(a-13:0/a-15:0); PG(16:0/16:0); PGP(a-13:0/a-15:0); Phosphate; Pyrophosphate; Water

## References
PMID 16678169, PMID 21173190, PMID 22409430, PMID 16460752, PMID 24549054, PMID 7772607, PMID 14702039, PMID 17974005